AGORA2 Streptococcus agalactiae GB00884: genome-scale metabolic model of Streptococcus agalactiae GB00884 (version 2.01)
AGORA2 reconstructs the metabolism of human-associated microbes: drafts from KBase/ModelSEED refined with the DEMETER pipeline (Heinken et al. 2023, PMID 36658342).

The model has 2190 reactions, 1971 metabolites and 886 genes. Metabolites by compartment: cytosol 1507, extracellular space 464.

Subsystems (reactions, genes):
- Exchange/demand reaction: 478, 124
- Transport, extracellular: 471, 128
- Drug metabolism: 174, 3
- Glycerophospholipid metabolism: 128, 40
- Fatty acid synthesis: 120, 9
- Nucleotide interconversion: 70, 50
- Cell wall biosynthesis: 60, 33
- Glycolysis/gluconeogenesis: 34, 45
- Folate metabolism: 28, 27
- Xenobiotics metabolism: 26, 22
- Methionine and cysteine metabolism: 24, 30
- Pyruvate metabolism: 23, 38
- Pyrimidine synthesis: 22, 20
- Ubiquinone and other terpenoid-quinone biosynthesis: 20, 2
- Pentose phosphate pathway: 19, 30
- Starch and sucrose metabolism: 19, 12
- Arginine and proline metabolism: 18, 25
- Pentose and glucuronate interconversions: 18, 23
- Aminosugar metabolism: 18, 26
- Peptide metabolism: 18, 2
- Fructose and mannose metabolism: 16, 25
- Glycine, serine, alanine, and threonine metabolism: 16, 18
- Flavonoid, isoflavonoid, and polyphenol metabolism: 16, 12
- Purine catabolism: 14, 17
- NAD metabolism: 14, 17
- Vitamin B2 metabolism: 13, 15
- Histidine metabolism: 13, 7
- Reactions with no subsystem: 13, 19
- Pyrimidine catabolism: 12, 13
- Valine, leucine, and isoleucine metabolism: 12, 6
- Fatty acid oxidation: 11, 11
- Purine synthesis: 11, 11
- Phenylalanine metabolism: 11, 15
- CoA synthesis: 10, 11
- Vitamin B12 metabolism: 10, 0
- Miscellaneous: 10, 17
- Thiamine metabolism: 10, 18
- Propanoate metabolism: 9, 17
- Alanine and aspartate metabolism: 8, 8
- Terpenoid backbone biosynthesis: 8, 6
- Galactose metabolism: 8, 9
- Beta-alanine metabolism: 7, 11
- Heme synthesis: 7, 1
- Squalene and cholesterol synthesis: 7, 14
- Vitamin B6 metabolism: 6, 6
- Tryptophan metabolism: 6, 6
- Inositol phosphate metabolism: 6, 5
- Lysine metabolism: 5, 4
- Butanoate metabolism: 5, 10
- Sulfur metabolism: 5, 11
- Glutamate metabolism: 5, 5
- Glutathione metabolism: 5, 6
- Urea cycle: 5, 5
- Glyoxylate and dicarboxylate metabolism: 5, 6
- Tyrosine metabolism: 4, 10
- Nucleotide salvage pathway: 4, 9
- Nucleotide sugar metabolism: 4, 9
- Cholesterol metabolism: 4, 3
- O-glycan degradation: 4, 1
- Vitamin A metabolism: 4, 7
- Tetrahydrobiopterin metabolism: 3, 3
- Bile acid metabolism: 3, 6
- Geraniol degradation: 3, 5
- Fatty acid biosynthesis: 3, 1
- Benzoate degradation: 2, 3
- Zeatin biosynthesis: 2, 2
- Toluene degradation: 2, 2
- Plant polysaccharide degradation: 2, 2
- N-glycan degradation: 2, 1
- Ascorbate and aldarate metabolism: 2, 4
- Biotin metabolism: 2, 5
- Atrazine degradation: 2, 4
- C5-branched dibasic acid metabolism: 2, 4
- tRNA Charging: 2, 1
- Lipopolysaccharide biosynthesis: 2, 3
- Histone phosphorylation: 2, 4
- Limonene and pinene degradation: 2, 2
- Unassigned: 2, 7
- Selenoamino acid metabolism: 2, 4
- ROS detoxification: 2, 2
- Taurine and hypotaurine metabolism: 2, 4
- Others: 2, 6
- Carbon fixation pathways in prokaryotes: 1, 1
- Steroid metabolism: 1, 1
- Sphingolipid metabolism: 1, 2
- Biosynthesis of siderophore group nonribosomal peptides: 1, 3
- Primary amine metabolism: 1, 5
- Citric acid cycle: 1, 2
- Cyanoamino acid metabolism: 1, 3
- Oxidative phosphorylation: 1, 2
- Lipoate metabolism: 1, 2
- CoA catabolism: 1, 1
- Bile acid synthesis: 1, 4